One subsystem of Empty model structure (qLSLab/integrate), a genome-scale metabolic model of an organism or community that the file does not name: 13 reactions and 9 genes.
The model file names no subsystems; reactions are grouped by the subsystem or pathway that their identifiers have in BiGG, VMH, KEGG or MetaCyc, so a group may be only a fragment of its pathway.

- folatem + NADPHm => dihydrofolatem + NADPm in the mitochondrium. DHFRL1 DHFR 5 (EC 1.5.1.3), encoded by G_ENSG00000228716.
- dihydrofolatem + Hm + NADPHm => NADPm + THFm in the mitochondrium. DHFRL1 DHFR 6 (EC 1.5.1.3), encoded by G_ENSG00000228716.
- 5_10methenylTHFm + NADPHm <=> 5_10methyleneTHFm + NADPm in the mitochondrium. mMTHFD3 (EC 1.5.1.5), encoded by G_ENSG00000065911 or G_ENSG00000100714.
- ATPm + formatem + THFm => 10formylTHFm + ADPm + Pim in the mitochondrium. mMTHFD1 (EC 6.3.4.3), encoded by G_ENSG00000100714 or G_ENSG00000120254.
- 10formylTHFm + Hm <=> H2Om + 5_10methenylTHFm in the mitochondrium. mMTHFD2 (EC 1.5.1.15, 3.5.4.9), encoded by G_ENSG00000065911.
- 2 Hc + 5_10methyleneTHFc + NADPHc => 5methylTHFc + NADPc in the cytosol. MTHFR (EC 1.5.1.20), encoded by G_ENSG00000177000.
- 10formylTHFc + H2Oc + NADPc => CO2c + Hc + NADPHc + THFc in the cytosol. cMTHFD2 (EC 1.5.1.6), encoded by G_ENSG00000136010 or G_ENSG00000144908.
- 10formylTHFc + Hc <=> H2Oc + 5_10methenylTHFc in the cytosol. cMTHFD3 (EC 1.5.1.15, 3.5.4.9), encoded by G_ENSG00000100714.
- 5_10methenylTHFc + NADPHc => 5_10methyleneTHFc + NADPc in the cytosol. cMTHFD4 (EC 1.5.1.5), encoded by G_ENSG00000100714 or G_ENSG00000177000.
- 5_10methenylTHFc + NADHc <=> 5_10methyleneTHFc + NADc in the cytosol. cMTHFD5 (EC 1.5.1.15), encoded by G_ENSG00000065911 or G_ENSG00000163738.
- 5forthfc + 2 Hc => 5_10methenylTHFc + NH3c in the cytosol. Formimidoyltransferase cyclodeaminase reversible (EC 4.3.1.4), encoded by G_ENSG00000160282.
- folatec + NADPHc => dihydrofolatec + NADPc in the cytosol. cDHFR1 (EC 1.5.1.3), encoded by G_ENSG00000228716.
- ATPc + formatec + THFc => 10formylTHFc + ADPc + Pic in the cytosol. cMTHFD1 (EC 6.3.4.3), encoded by G_ENSG00000100714.

Genes: G_ENSG00000177000, G_ENSG00000228716, G_ENSG00000100714, G_ENSG00000120254, G_ENSG00000065911, G_ENSG00000136010, G_ENSG00000144908, G_ENSG00000163738, G_ENSG00000160282

Subsystem: Folate Metabolism